KBase model GCF_000016745.1: Transport
Organism: Geotalea uraniireducens Rf4
48 reactions and 35 genes.
The model file names no subsystems; reactions are grouped by the subsystem or pathway that their identifiers have in BiGG, VMH, KEGG or MetaCyc, so a group may be only a fragment of its pathway.

- H+ [extracellular space] + Fumarate [extracellular space] <=> H+ [cytosol] + Fumarate [cytosol]. Transport of dicarboxylates, extracellular (EC 2.A.56.-.-), encoded by GURA_RS14160.
- Succinate [extracellular space] + H+ [extracellular space] <=> Succinate [cytosol] + H+ [cytosol]. Transport of succinate, extracellular (EC 2.A.56.-.-), encoded by GURA_RS14160.
- H2O [cytosol] + ATP [cytosol] + Pb [cytosol] => ADP [cytosol] + Phosphate [cytosol] + H+ [cytosol] + Pb [extracellular space]. Lead (Pb+2) ABC transporter, encoded by GURA_RS07800.
- H2O [cytosol] + ATP [cytosol] + L-alanylglycine [extracellular space] => ADP [cytosol] + Phosphate [cytosol] + H+ [cytosol] + L-alanylglycine [cytosol]. oligopeptide-transporting ATPase (EC 3.6.3.23, 3.A.1.5.-), encoded by (GURA_RS06050 and GURA_RS08685) or (GURA_RS06055 and GURA_RS08690) or GURA_RS06075 or GURA_RS10385.
- H2O [cytosol] + ATP [cytosol] + ala-L-Thr-L [extracellular space] => ADP [cytosol] + Phosphate [cytosol] + H+ [cytosol] + ala-L-Thr-L [cytosol]. Dipeptide transport via ABC system (ala-thr) (EC 3.A.1.5.-), encoded by (GURA_RS06050 and GURA_RS08685) or (GURA_RS06055 and GURA_RS08690) or GURA_RS06075 or GURA_RS10385.
- PPi [cytosol] + H+ [cytosol] => PPi [extracellular space] + H+ [extracellular space]. phosphate ABC transporter permease protein, encoded by GURA_RS21020.
- H2O [cytosol] + ATP [cytosol] + ala-L-glu-L [extracellular space] => ADP [cytosol] + Phosphate [cytosol] + H+ [cytosol] + ala-L-glu-L [cytosol]. Dipeptide transport via ABC system (ala-glu) (EC 3.A.1.5.-), encoded by (GURA_RS06050 and GURA_RS08685) or (GURA_RS06055 and GURA_RS08690) or GURA_RS06075 or GURA_RS10385.
- Phosphoenolpyruvate [cytosol] + Salicin [extracellular space] <=> Pyruvate [cytosol] + Salicin-6P [cytosol]. salicin transport via PEP:Pyr PTS, encoded by GURA_RS15090.
- H+ [extracellular space] + chromate [cytosol] <=> H+ [cytosol] + chromate [extracellular space]. chromate transport out via proton antiport (EC 2.A.51.-.-), encoded by GURA_RS06565 and GURA_RS06560.
- H2O [cytosol] + ATP [cytosol] + Cys-Gly [extracellular space] => ADP [cytosol] + Phosphate [cytosol] + H+ [cytosol] + Cys-Gly [cytosol]. oligopeptide-transporting ATPase (EC 3.6.3.23, 3.A.1.5.-), encoded by (GURA_RS06050 and GURA_RS08685) or (GURA_RS06055 and GURA_RS08690) or GURA_RS06075 or GURA_RS10385.
- NH3 [extracellular space] <=> NH3 [cytosol]. Ammonia transport via diffusion, encoded by GURA_RS11680 and GURA_RS17130.
- H2O [cytosol] + ATP [cytosol] + hexanesulfonate [extracellular space] => ADP [cytosol] + Phosphate [cytosol] + H+ [cytosol] + hexanesulfonate [cytosol]. hexanesulfonate transport via ABC system, encoded by GURA_RS19780 and GURA_RS19765 and GURA_RS19770 and GURA_RS19720 and GURA_RS19760.
- H2O [cytosol] + ATP [cytosol] + Gly-Met [extracellular space] => ADP [cytosol] + Phosphate [cytosol] + H+ [cytosol] + Gly-Met [cytosol]. oligopeptide-transporting ATPase (EC 3.6.3.23, 3.A.1.5.-), encoded by (GURA_RS06050 and GURA_RS08685) or (GURA_RS06055 and GURA_RS08690) or GURA_RS06075 or GURA_RS10385.
- 0.5 O2 [cytosol] + 2.5 H+ [cytosol] + Ubiquinol-8 [cytosol] => H2O [cytosol] + 2.5 H+ [extracellular space] + Ubiquinone-8 [cytosol]. cytochrome oxidase bo3 (ubiquinol-8: 2.5 protons), encoded by (GURA_RS10975 and GURA_RS10970) or GURA_RS16585 or (GURA_RS02345 and GURA_RS12090 and GURA_RS12095).
- H+ [extracellular space] + Palmitate [extracellular space] <=> H+ [cytosol] + Palmitate [cytosol]. Hexadecanoate transport via proton symport, encoded by GURA_RS08085.
- H2O [cytosol] + ATP [cytosol] + ala-L-asp-L [extracellular space] => ADP [cytosol] + Phosphate [cytosol] + H+ [cytosol] + ala-L-asp-L [cytosol]. oligopeptide-transporting ATPase (EC 3.6.3.23, 3.A.1.5.-), encoded by (GURA_RS06050 and GURA_RS08685) or (GURA_RS06055 and GURA_RS08690) or GURA_RS06075 or GURA_RS10385.
- H2O [cytosol] + ATP [cytosol] + Gly-Phe [extracellular space] => ADP [cytosol] + Phosphate [cytosol] + H+ [cytosol] + Gly-Phe [cytosol]. Gly-Phe ABC transporters (EC 3.A.1.5.-), encoded by (GURA_RS06050 and GURA_RS08685) or (GURA_RS06055 and GURA_RS08690) or GURA_RS06075 or GURA_RS10385.
- H2O [cytosol] + ATP [cytosol] + Gly-Cys [extracellular space] => ADP [cytosol] + Phosphate [cytosol] + H+ [cytosol] + Gly-Cys [cytosol]. Gly-Cys ABC transporters (EC 3.A.1.5.-), encoded by (GURA_RS06050 and GURA_RS08685) or (GURA_RS06055 and GURA_RS08690) or GURA_RS06075 or GURA_RS10385.
- H2O [cytosol] + ATP [cytosol] + Gly-Gln [extracellular space] => ADP [cytosol] + Phosphate [cytosol] + H+ [cytosol] + Gly-Gln [cytosol]. oligopeptide-transporting ATPase (EC 3.6.3.23, 3.A.1.5.-), encoded by (GURA_RS06050 and GURA_RS08685) or (GURA_RS06055 and GURA_RS08690) or GURA_RS06075 or GURA_RS10385.
- Arsenate [cytosol] => Arsenate [extracellular space]. Arsenate transporter, encoded by GURA_RS07050.
- Phosphate [cytosol] + H+ [cytosol] => Phosphate [extracellular space] + H+ [extracellular space]. Inorganic phosphate transporter (EC 2.A.20.-.-), encoded by GURA_RS21020.
- Zn2+ [cytosol] + H+ [extracellular space] + K+ [extracellular space] <=> Zn2+ [extracellular space] + H+ [cytosol] + K+ [cytosol]. ZN2t4, encoded by GURA_RS20515 and GURA_RS17660.
- H2O [cytosol] + ATP [cytosol] + Gly-Tyr [extracellular space] => ADP [cytosol] + Phosphate [cytosol] + H+ [cytosol] + Gly-Tyr [cytosol]. Gly-Try ABC transporters (EC 3.A.1.5.-), encoded by (GURA_RS06050 and GURA_RS08685) or (GURA_RS06055 and GURA_RS08690) or GURA_RS06075 or GURA_RS10385.
- H+ [cytosol] + Na+ [extracellular space] <=> H+ [extracellular space] + Na+ [cytosol]. Proton sodium antiport, encoded by GURA_RS17155.
- H+ [extracellular space] + Myristic acid [extracellular space] <=> H+ [cytosol] + Myristic acid [cytosol]. Tetradecanoate transport via proton symport, encoded by GURA_RS08085.
- Co2+ [cytosol] <=> Co2+ [extracellular space]. cobalt transport in/out via permease (no H+), encoded by GURA_RS17425.
- H2O [cytosol] + ATP [cytosol] + Ala-Leu [extracellular space] => ADP [cytosol] + Phosphate [cytosol] + H+ [cytosol] + Ala-Leu [cytosol]. oligopeptide-transporting ATPase (EC 3.6.3.23, 3.A.1.5.-), encoded by (GURA_RS06050 and GURA_RS08685) or (GURA_RS06055 and GURA_RS08690) or GURA_RS06075 or GURA_RS10385.
- H+ [extracellular space] + K+ [extracellular space] + Cd2+ [cytosol] <=> H+ [cytosol] + K+ [cytosol] + Cd2+ [extracellular space]. cadminum transport out via antiport, encoded by GURA_RS20515 and GURA_RS17660.
- H2O [cytosol] + ATP [cytosol] + L-Cysteate [extracellular space] => ADP [cytosol] + Phosphate [cytosol] + H+ [cytosol] + L-Cysteate [cytosol]. cysteate transport via ABC system, encoded by GURA_RS19780 and GURA_RS19765 and GURA_RS19770 and GURA_RS19720 and GURA_RS19760.
- H2O [cytosol] + ATP [cytosol] + gly-asp-L [extracellular space] => ADP [cytosol] + Phosphate [cytosol] + H+ [cytosol] + gly-asp-L [cytosol]. oligopeptide-transporting ATPase (EC 3.6.3.23), encoded by (GURA_RS06050 and GURA_RS08685) or (GURA_RS06055 and GURA_RS08690) or GURA_RS06075 or GURA_RS10385.
- H2O [cytosol] + ATP [cytosol] + MOPS [extracellular space] => ADP [cytosol] + Phosphate [cytosol] + H+ [cytosol] + MOPS [cytosol]. MOPS transport via ABC system, encoded by GURA_RS19780 and GURA_RS19765 and GURA_RS19770 and GURA_RS19720 and GURA_RS19760.
- H2O [cytosol] + ATP [cytosol] + gly-pro-L [extracellular space] => ADP [cytosol] + Phosphate [cytosol] + H+ [cytosol] + gly-pro-L [cytosol]. Dipeptide transport via ABC system (gly-pro-L) (EC 3.A.1.5.-), encoded by (GURA_RS06050 and GURA_RS08685) or (GURA_RS06055 and GURA_RS08690) or GURA_RS06075 or GURA_RS10385.
- H2O [cytosol] + ATP [cytosol] + Gly-Leu [extracellular space] => ADP [cytosol] + Phosphate [cytosol] + H+ [cytosol] + Gly-Leu [cytosol]. Gly-Leu ABC transporters (EC 3.A.1.5.-), encoded by (GURA_RS06050 and GURA_RS08685) or (GURA_RS06055 and GURA_RS08690) or GURA_RS06075 or GURA_RS10385.
- O2 [extracellular space] <=> O2 [cytosol]. O2 transport via diffusion, no gene assigned.
- H2O [cytosol] + ATP [cytosol] + gly-glu-L [extracellular space] => ADP [cytosol] + Phosphate [cytosol] + H+ [cytosol] + gly-glu-L [cytosol]. Dipeptide transport via ABC system (gly-glu), encoded by (GURA_RS06050 and GURA_RS08685) or (GURA_RS06055 and GURA_RS08690) or GURA_RS06075 or GURA_RS10385.
- H2O [cytosol] + ATP [cytosol] + Ala-Gln [extracellular space] => ADP [cytosol] + Phosphate [cytosol] + H+ [cytosol] + Ala-Gln [cytosol]. oligopeptide-transporting ATPase (EC 3.6.3.23, 3.A.1.5.-), encoded by (GURA_RS06050 and GURA_RS08685) or (GURA_RS06055 and GURA_RS08690) or GURA_RS06075 or GURA_RS10385.
- H2O [cytosol] + ATP [cytosol] + met-L-ala-L [extracellular space] => ADP [cytosol] + Phosphate [cytosol] + H+ [cytosol] + met-L-ala-L [cytosol]. Dipeptide transport via ABC system (met-ala) (EC 3.A.1.5.-), encoded by (GURA_RS06050 and GURA_RS08685) or (GURA_RS06055 and GURA_RS08690) or GURA_RS06075 or GURA_RS10385.
- H2O [cytosol] + ATP [cytosol] + gly-asn-L [extracellular space] => ADP [cytosol] + Phosphate [cytosol] + H+ [cytosol] + gly-asn-L [cytosol]. Dipeptide transport via ABC system (gly-asn) (EC 3.A.1.5.-), encoded by (GURA_RS06050 and GURA_RS08685) or (GURA_RS06055 and GURA_RS08690) or GURA_RS06075 or GURA_RS10385.
- H+ [extracellular space] + ocdca [extracellular space] <=> H+ [cytosol] + ocdca [cytosol]. Octadecanoate transport via proton symport, encoded by GURA_RS08085.
- H2O [cytosol] + ATP [cytosol] + Ala-His [extracellular space] => ADP [cytosol] + Phosphate [cytosol] + H+ [cytosol] + Ala-His [cytosol]. oligopeptide-transporting ATPase (EC 3.6.3.23, 3.A.1.5.-), encoded by (GURA_RS06050 and GURA_RS08685) or (GURA_RS06055 and GURA_RS08690) or GURA_RS06075 or GURA_RS10385.
- CO2 [extracellular space] <=> CO2 [cytosol]. CO2 transporter via diffusion, no gene assigned.
- Cl- [extracellular space] => Cl- [cytosol]. chlorideion transport out via diffusion, no gene assigned.
- H2O [cytosol] + ATP [cytosol] + Cu2+ [extracellular space] => ADP [cytosol] + Phosphate [cytosol] + Cu2+ [cytosol] + H+ [cytosol]. Copper transport via ABC system, encoded by GURA_RS07800.
- H2O [cytosol] + ATP [cytosol] + Cu2+ [cytosol] => ADP [cytosol] + Phosphate [cytosol] + Cu2+ [extracellular space] + H+ [cytosol]. Copper-transporting ATPase (EC 3.6.3.-, 3.6.3.4, 3.A.3.-.-), encoded by GURA_RS07800.
- H2O [cytosol] + ATP [cytosol] + Mg [extracellular space] => ADP [cytosol] + Phosphate [cytosol] + H+ [cytosol] + Mg [cytosol]. Mg2+-importing ATPase (EC 3.6.3.2, 7.2.2.m), no gene assigned.
- Mg [cytosol] <=> Mg [extracellular space]. magnesium transport in/out via permease (no H+) (EC 1.A.35.-.-), encoded by GURA_RS17425.
- 0.5 O2 [cytosol] + 6 H+ [cytosol] + 2 Cytochrome c2+ [cytosol] <=> H2O [cytosol] + 4 H+ [extracellular space] + 2 Cytochrome c3+ [cytosol]. cytochrome-c oxidase (H+/e- = 2) (EC 1.9.3.1), encoded by GURA_RS02125 and GURA_RS02095 and GURA_RS02090.
- H+ [cytosol] + 2 Cytochrome c3+ [cytosol] + mql7 [cytosol] <=> 3 H+ [extracellular space] + 2 Cytochrome c2+ [cytosol] + Menaquinone 7 [cytosol]. cytochrome-c reductase (menaquinol 7: 3 protons) (EC 1.10.2.2), encoded by GURA_RS02350.

Genes: GURA_RS14160, GURA_RS07800, GURA_RS06050, GURA_RS08685, GURA_RS06055, GURA_RS08690, GURA_RS06075, GURA_RS10385, GURA_RS21020, GURA_RS15090, GURA_RS06565, GURA_RS06560, GURA_RS11680, GURA_RS17130, GURA_RS19780, GURA_RS19765, GURA_RS19770, GURA_RS19720, GURA_RS19760, GURA_RS10975, GURA_RS10970, GURA_RS16585, GURA_RS02345, GURA_RS12090, GURA_RS12095, GURA_RS08085, GURA_RS07050, GURA_RS20515, GURA_RS17660, GURA_RS17155, GURA_RS17425, GURA_RS02125, GURA_RS02095, GURA_RS02090, GURA_RS02350